One subsystem of ecModel_batch (SysBioChalmers/EnzymeConstrained_humanModels), a genome-scale metabolic model of Homo sapiens: 148 reactions and 24 genes.

1. uptake of acetaminophen by the hepatocytes
   ATP [cytosol] + H2O [cytosol] + acetaminophen/paracetamol [extracellular] -> ADP [cytosol] + H+ [cytosol] + Pi [cytosol] + acetaminophen/paracetamol [cytosol]
   Genes: ABCC3

2. ACMPitr
   acetaminophen/paracetamol [cytosol] -> acetaminophen/paracetamol [endoplasmic reticulum]

3. ACMPitr (reversible)
   acetaminophen/paracetamol [endoplasmic reticulum] -> acetaminophen/paracetamol [cytosol]

4. sulphation of acetaminophen in hepatocytes (No1)
   PAPS [cytosol] + acetaminophen/paracetamol [cytosol] + 0.0022401 prot_P50225 [extracellular] -> H+ [cytosol] + PAP [cytosol] + sulphate-conjugate-acetaminophen [cytosol]
   Genes: SULT1A1

5. efflux of acetaminophen-sulphate into hepatic vein
   ATP [cytosol] + H2O [cytosol] + sulphate-conjugate-acetaminophen [cytosol] -> ADP [cytosol] + H+ [cytosol] + Pi [cytosol] + sulphate-conjugate-acetaminophen [extracellular]
   Genes: ABCC3 or ABCC4

6. oxidation of acetaminophen to 3-OH-acetaminophen in hepatocytes (No1)
   H+ [endoplasmic reticulum] + NADPH [endoplasmic reticulum] + O2 [endoplasmic reticulum] + acetaminophen/paracetamol [endoplasmic reticulum] + 1.177e-05 prot_P05181 [extracellular] -> H2O [endoplasmic reticulum] + NADP+ [endoplasmic reticulum] + 3-hydroxy-acetaminophen [endoplasmic reticulum]
   Genes: CYP2E1

7. 3OHACMPitr (reversible)
   3-hydroxy-acetaminophen [endoplasmic reticulum] -> 3-hydroxy-acetaminophen [cytosol]

8. formation of 3-methoxy-acetaminophen in hepatocytes
   SAM + 3-hydroxy-acetaminophen -> H+ + SAH + 3-methoxy-acetaminophen  (cytosol)

9. 3MEACMPitr
   3-methoxy-acetaminophen [cytosol] -> 3-methoxy-acetaminophen [endoplasmic reticulum]

10. 3MEACMPitr (reversible)
   3-methoxy-acetaminophen [endoplasmic reticulum] -> 3-methoxy-acetaminophen [cytosol]

11. glucuronidation of 3-methoxy-acetaminophen in hepatocytes (arm)
   SAH + UDP-glucuronate + 3-methoxy-acetaminophen -> pmet_GLC3MEACPhr  (endoplasmic reticulum)
   Genes: UGT1A6 or UGT1A1

12. glucuronidation of 3-methoxy-acetaminophen in hepatocytes (No1)
   1.9399e-07 prot_P19224 [extracellular] + pmet_GLC3MEACPhr [endoplasmic reticulum] -> SAM [endoplasmic reticulum] + UDP [endoplasmic reticulum] + glucuronide-conjugate of 3-methoxy-acetaminophen [endoplasmic reticulum]
   Genes: UGT1A6

13. glucuronidation of 3-methoxy-acetaminophen in hepatocytes (No2)
   1.9399e-07 prot_P22309 [extracellular] + pmet_GLC3MEACPhr [endoplasmic reticulum] -> SAM [endoplasmic reticulum] + UDP [endoplasmic reticulum] + glucuronide-conjugate of 3-methoxy-acetaminophen [endoplasmic reticulum]
   Genes: UGT1A1

14. 3OHACMPitr
   3-hydroxy-acetaminophen [cytosol] -> 3-hydroxy-acetaminophen [endoplasmic reticulum]

15. glucuronidation of acetaminophen in hepatocytes (arm)
   UDP-glucuronate + acetaminophen/paracetamol -> pmet_ACMPGLUChr  (endoplasmic reticulum)
   Genes: UGT1A6 or UGT1A1

16. glucuronidation of acetaminophen in hepatocytes (No1)
   1.9399e-07 prot_P19224 [extracellular] + pmet_ACMPGLUChr [endoplasmic reticulum] -> H+ [endoplasmic reticulum] + UDP [endoplasmic reticulum] + Acetaminophen glucuronide [endoplasmic reticulum]
   Genes: UGT1A6

17. glucuronidation of acetaminophen in hepatocytes (No2)
   1.9399e-07 prot_P22309 [extracellular] + pmet_ACMPGLUChr [endoplasmic reticulum] -> H+ [endoplasmic reticulum] + UDP [endoplasmic reticulum] + Acetaminophen glucuronide [endoplasmic reticulum]
   Genes: UGT1A1

18. efflux of 3-S-hydroxy-pravastatin-tetranor into bile
   ATP [cytosol] + H2O [cytosol] + 3'-S-hydroxy-pravastatin-tetranor [cytosol] -> ADP [cytosol] + H+ [cytosol] + Pi [cytosol] + 3'-S-hydroxy-pravastatin-tetranor [extracellular]
   Genes: ABCG2

19. exit of 3-S-hydroxy-pravastatin-tetranor into hepatic vein (reversible)
   3'-S-hydroxy-pravastatin-tetranor [extracellular] -> 3'-S-hydroxy-pravastatin-tetranor [cytosol]

20. exit of 3-S-hydroxy-pravastatin-tetranor into hepatic vein
   3'-S-hydroxy-pravastatin-tetranor [cytosol] -> 3'-S-hydroxy-pravastatin-tetranor [extracellular]

21. efflux of 3-S-hydroxy-pravastatin into bile
   ATP [cytosol] + H2O [cytosol] + 3'-S-hydroxy-pravastatin [cytosol] -> ADP [cytosol] + H+ [cytosol] + Pi [cytosol] + 3'-S-hydroxy-pravastatin [extracellular]
   Genes: ABCG2

22. 3-hydroxy pravastatin exit into portal blood (reversible)
   3'-S-hydroxy-pravastatin [extracellular] -> 3'-S-hydroxy-pravastatin [cytosol]

23. 3-hydroxy pravastatin exit into portal blood
   3'-S-hydroxy-pravastatin [cytosol] -> 3'-S-hydroxy-pravastatin [extracellular]

24. 3HPVSCOAhc
   ATP + CoA + 3'-S-hydroxy-pravastatin -> AMP + PPi + 3'-S-hydroxy-pravastatin-CoA  (cytosol)

25. 3HPVSCOAitx
   3'-S-hydroxy-pravastatin-CoA [cytosol] -> 3'-S-hydroxy-pravastatin-CoA [peroxisome]

26. 3HPVSCOAitx (reversible)
   3'-S-hydroxy-pravastatin-CoA [peroxisome] -> 3'-S-hydroxy-pravastatin-CoA [cytosol]

27. 3HPVSCOAitm (reversible)
   3'-S-hydroxy-pravastatin-CoA [cytosol] -> 3'-S-hydroxy-pravastatin-CoA [mitochondria]

28. 3HPVSCOAitm
   3'-S-hydroxy-pravastatin-CoA [mitochondria] -> 3'-S-hydroxy-pravastatin-CoA [cytosol]

29. beta oxidation of 3-S-hydroxy-pravastatin-CoA to tatranor-CoA derivative in hepatocytes, mitochondria (arm)
   2 CoA + 2 FAD + 2 H2O + 2 NAD+ + 3'-S-hydroxy-pravastatin-CoA -> pmet_3HPVSTETCOAhcm  (mitochondria)
   Genes: ACADVL or HADHA or HADHB

30. beta oxidation of 3-S-hydroxy-pravastatin-CoA to tatranor-CoA derivative in hepatocytes, mitochondria (No1)
   6.825e-06 prot_P49748 [extracellular] + pmet_3HPVSTETCOAhcm [mitochondria] -> 2 acetyl-CoA [mitochondria] + 2 FADH2 [mitochondria] + 2 H+ [mitochondria] + 2 NADH [mitochondria] + O2 [mitochondria] + 3'-S-hydroxy-pravastatin-tetranor-CoA [mitochondria]
   Genes: ACADVL

31. beta oxidation of 3-S-hydroxy-pravastatin-CoA to tatranor-CoA derivative in hepatocytes, mitochondria (No2)
   2.3837e-06 prot_P40939 [extracellular] + pmet_3HPVSTETCOAhcm [mitochondria] -> 2 acetyl-CoA [mitochondria] + 2 FADH2 [mitochondria] + 2 H+ [mitochondria] + 2 NADH [mitochondria] + O2 [mitochondria] + 3'-S-hydroxy-pravastatin-tetranor-CoA [mitochondria]
   Genes: HADHA

32. beta oxidation of 3-S-hydroxy-pravastatin-CoA to tatranor-CoA derivative in hepatocytes, mitochondria (No3)
   1.8769e-05 prot_P55084 [extracellular] + pmet_3HPVSTETCOAhcm [mitochondria] -> 2 acetyl-CoA [mitochondria] + 2 FADH2 [mitochondria] + 2 H+ [mitochondria] + 2 NADH [mitochondria] + O2 [mitochondria] + 3'-S-hydroxy-pravastatin-tetranor-CoA [mitochondria]
   Genes: HADHB

33. beta oxidation of 3-S-hydroxy-pravastatin-CoA to tetranor-CoA in hepatocytes, peroxisomes (arm)
   2 CoA + 2 H2O + 2 NAD+ + O2 + 3'-S-hydroxy-pravastatin-CoA -> pmet_3HPVSTETCOAhcx  (peroxisome)
   Genes: ACAA1 or EHHADH or HSD17B4 or ACOX1

34. beta oxidation of 3-S-hydroxy-pravastatin-CoA to tetranor-CoA in hepatocytes, peroxisomes (No1)
   1.8769e-05 prot_P09110 [extracellular] + pmet_3HPVSTETCOAhcx [peroxisome] -> 2 acetyl-CoA [peroxisome] + 2 H+ [peroxisome] + 2 H2O2 [peroxisome] + 2 NADH [peroxisome] + 3'-S-hydroxy-pravastatin-tetranor-CoA [peroxisome]
   Genes: ACAA1

35. beta oxidation of 3-S-hydroxy-pravastatin-CoA to tetranor-CoA in hepatocytes, peroxisomes (No2)
   3.0575e-07 prot_Q08426 [extracellular] + pmet_3HPVSTETCOAhcx [peroxisome] -> 2 acetyl-CoA [peroxisome] + 2 H+ [peroxisome] + 2 H2O2 [peroxisome] + 2 NADH [peroxisome] + 3'-S-hydroxy-pravastatin-tetranor-CoA [peroxisome]
   Genes: EHHADH

36. beta oxidation of 3-S-hydroxy-pravastatin-CoA to tetranor-CoA in hepatocytes, peroxisomes (No3)
   1.4172e-06 prot_P51659 [extracellular] + pmet_3HPVSTETCOAhcx [peroxisome] -> 2 acetyl-CoA [peroxisome] + 2 H+ [peroxisome] + 2 H2O2 [peroxisome] + 2 NADH [peroxisome] + 3'-S-hydroxy-pravastatin-tetranor-CoA [peroxisome]
   Genes: HSD17B4

37. beta oxidation of 3-S-hydroxy-pravastatin-CoA to tetranor-CoA in hepatocytes, peroxisomes (No4)
   12.8601 prot_Q15067 [extracellular] + pmet_3HPVSTETCOAhcx [peroxisome] -> 2 acetyl-CoA [peroxisome] + 2 H+ [peroxisome] + 2 H2O2 [peroxisome] + 2 NADH [peroxisome] + 3'-S-hydroxy-pravastatin-tetranor-CoA [peroxisome]
   Genes: ACOX1

38. efflux of 3-alpha-iso-pravastatin into bile
   ATP [cytosol] + H2O [cytosol] + 3-alpha-iso-pravastatin [cytosol] -> ADP [cytosol] + H+ [cytosol] + Pi [cytosol] + 3-alpha-iso-pravastatin [extracellular]
   Genes: ABCG2

39. 3-alpha-iso-pravastatin exit into portal blood (reversible)
   3-alpha-iso-pravastatin [extracellular] -> 3-alpha-iso-pravastatin [cytosol]

40. 3-alpha-iso-pravastatin exit into portal blood
   3-alpha-iso-pravastatin [cytosol] -> 3-alpha-iso-pravastatin [extracellular]

41. efflux of 3-keto-5,6,-dihydroxy-pravastatin into bile
   ATP [cytosol] + H2O [cytosol] + 3-keto-5,6,-dihydroxy-pravastatin [cytosol] -> ADP [cytosol] + H+ [cytosol] + Pi [cytosol] + 3-keto-5,6,-dihydroxy-pravastatin [extracellular]
   Genes: ABCG2

42. exit of 3-keto-5,6,-dihydroxy-pravastatin into hepatic vein (reversible)
   3-keto-5,6,-dihydroxy-pravastatin [extracellular] -> 3-keto-5,6,-dihydroxy-pravastatin [cytosol]

43. exit of 3-keto-5,6,-dihydroxy-pravastatin into hepatic vein
   3-keto-5,6,-dihydroxy-pravastatin [cytosol] -> 3-keto-5,6,-dihydroxy-pravastatin [extracellular]

44. efflux of 5,6-epoxy-3-alpha-iso-pravastatin into bile
   ATP [cytosol] + H2O [cytosol] + 5,6-epoxy-3-alpha-iso-pravastatin [cytosol] -> ADP [cytosol] + H+ [cytosol] + Pi [cytosol] + 5,6-epoxy-3-alpha-iso-pravastatin [extracellular]
   Genes: ABCG2

45. exit of 5,6-epoxy-3-alpha-iso-pravastatin into hepatic vein (reversible)
   5,6-epoxy-3-alpha-iso-pravastatin [extracellular] -> 5,6-epoxy-3-alpha-iso-pravastatin [cytosol]

46. exit of 5,6-epoxy-3-alpha-iso-pravastatin into hepatic vein
   5,6-epoxy-3-alpha-iso-pravastatin [cytosol] -> 5,6-epoxy-3-alpha-iso-pravastatin [extracellular]

47. efflux of 6-epipravastatin into bile
   ATP [cytosol] + H2O [cytosol] + 6-epipravastatin [cytosol] -> ADP [cytosol] + H+ [cytosol] + Pi [cytosol] + 6-epipravastatin [extracellular]
   Genes: ABCG2

48. 6-epi-pravastatin exit into portal blood (reversible)
   6-epipravastatin [extracellular] -> 6-epipravastatin [cytosol]

49. 6-epi-pravastatin exit into portal blood
   6-epipravastatin [cytosol] -> 6-epipravastatin [extracellular]

50. efflux of 7-hydroxy-3-alpha-iso-pravastatin into bile
   ATP [cytosol] + H2O [cytosol] + 7-hydroxy-3-alpha-iso-pravastatin [cytosol] -> ADP [cytosol] + H+ [cytosol] + Pi [cytosol] + 7-hydroxy-3-alpha-iso-pravastatin [extracellular]
   Genes: ABCG2

51. exit of 7-hydroxy-3-alpha-iso-pravastatin into hepatic vein (reversible)
   7-hydroxy-3-alpha-iso-pravastatin [extracellular] -> 7-hydroxy-3-alpha-iso-pravastatin [cytosol]

52. exit of 7-hydroxy-3-alpha-iso-pravastatin into hepatic vein
   7-hydroxy-3-alpha-iso-pravastatin [cytosol] -> 7-hydroxy-3-alpha-iso-pravastatin [extracellular]

53. efflux of acetaminophen-glutathione-conjugate from enterocytes into portal blood
   ATP [cytosol] + H2O [cytosol] + acetaminophen-glutathione-conjugate [cytosol] -> ADP [cytosol] + H+ [cytosol] + Pi [cytosol] + acetaminophen-glutathione-conjugate [extracellular]
   Genes: ABCC3

54. uptake of acetaminophen-glutathione-conjugate by the hepatocytes
   ATP [cytosol] + H2O [cytosol] + acetaminophen-glutathione-conjugate [extracellular] -> ADP [cytosol] + H+ [cytosol] + Pi [cytosol] + acetaminophen-glutathione-conjugate [cytosol]
   Genes: ABCC3

55. efflux of acetaminophen-glucuronide-conjugate from enterocytes into portal blood
   ATP [cytosol] + H2O [cytosol] + Acetaminophen glucuronide [cytosol] -> ADP [cytosol] + H+ [cytosol] + Pi [cytosol] + Acetaminophen glucuronide [extracellular]
   Genes: ABCC3

56. uptake of acetaminophen-glucuronide-conjugate by the hepatocytes
   ATP [cytosol] + H2O [cytosol] + Acetaminophen glucuronide [extracellular] -> ADP [cytosol] + H+ [cytosol] + Pi [cytosol] + Acetaminophen glucuronide [cytosol]
   Genes: ABCC3

57. uptake of allopurinol by the hepatocytes
   allopurinol [extracellular] -> allopurinol [cytosol]
   Genes: SLC22A7

58. uptake of allopurinol by the hepatocytes (reversible)
   allopurinol [cytosol] -> allopurinol [extracellular]
   Genes: SLC22A7

59. oxidation of allopurinol to oxypurinol in hepatocytes (No1)
   H2O [cytosol] + O2 [cytosol] + allopurinol [cytosol] + 9.2593e-06 prot_Q06278 [extracellular] -> H2O2 [cytosol] + oxypurinol [cytosol]
   Genes: AOX1

60. uptake of atorvastatin by enterocytes by MCT1
   H+ [extracellular] + atorvastatin-acid [extracellular] -> H+ [cytosol] + atorvastatin-acid [cytosol]
   Genes: SLC16A1

61. ATVACIDitr
   atorvastatin-acid [cytosol] -> atorvastatin-acid [endoplasmic reticulum]

62. ATVACIDitr (reversible)
   atorvastatin-acid [endoplasmic reticulum] -> atorvastatin-acid [cytosol]

63. uptake of atorvastatin by enterocytes by MCT1 (reversible)
   H+ [cytosol] + atorvastatin-acid [cytosol] -> H+ [extracellular] + atorvastatin-acid [extracellular]
   Genes: SLC16A1

64. glucuronidation of atorvastatin to atorvastatin acyl glucuronide (G2) in hepatocytes (arm)
   UDP-glucuronate + atorvastatin-acid -> pmet_ATVACYLGLUChc  (endoplasmic reticulum)
   Genes: UGT1A1 or ENSG00000242366

65. glucuronidation of atorvastatin to atorvastatin acyl glucuronide (G2) in hepatocytes (No1)
   1.9399e-07 prot_P22309 [extracellular] + pmet_ATVACYLGLUChc [endoplasmic reticulum] -> UDP [endoplasmic reticulum] + atorvastatin-acyl-glucuronide / G2 [endoplasmic reticulum]
   Genes: UGT1A1

66. spontaneous conversion of glucuronide (G2) to lactone form of atorvastatin
   atorvastatin-acyl-glucuronide / G2 -> glucuronate + atorvastatin-lactone  (endoplasmic reticulum)

67. glucuronidation of atorvastatin lactone to atorvastain lactone ether glucuronide (G3) in hepatocytes (arm)
   UDP-glucuronate + atorvastatin-lactone -> pmet_ATVLACGLCURhc  (endoplasmic reticulum)
   Genes: UGT1A1 or ENSG00000242366

68. glucuronidation of atorvastatin lactone to atorvastain lactone ether glucuronide (G3) in hepatocytes (No1)
   1.9399e-07 prot_P22309 [extracellular] + pmet_ATVLACGLCURhc [endoplasmic reticulum] -> H+ [endoplasmic reticulum] + UDP [endoplasmic reticulum] + atorvastatin-lactone-ether-glucuronide / G3 [endoplasmic reticulum]
   Genes: UGT1A1

69. glucuronidation of atorvastatin lactone to atorvastain lactone ether glucuronide (G3) in hepatocytes (No2)
   1.9399e-07 prot_Q9HAW9 [extracellular] + pmet_ATVLACGLCURhc [endoplasmic reticulum] -> H+ [endoplasmic reticulum] + UDP [endoplasmic reticulum] + atorvastatin-lactone-ether-glucuronide / G3 [endoplasmic reticulum]
   Genes: ENSG00000242366

70. glucuronidation of atorvastatin to atorvastatin acyl glucuronide (G2) in hepatocytes (No2)
   1.9399e-07 prot_Q9HAW9 [extracellular] + pmet_ATVACYLGLUChc [endoplasmic reticulum] -> UDP [endoplasmic reticulum] + atorvastatin-acyl-glucuronide / G2 [endoplasmic reticulum]
   Genes: ENSG00000242366

71. exit of cerivastatin-M1 into hepatic vein
   cerivastatin-M1 [cytosol] -> cerivastatin-M1 [extracellular]

72. exit of cerivastatin-M1 into hepatic vein (reversible)
   cerivastatin-M1 [extracellular] -> cerivastatin-M1 [cytosol]

73. efflux of cerivastatin-M1 into bile
   ATP [cytosol] + H2O [cytosol] + cerivastatin-M1 [cytosol] -> ADP [cytosol] + H+ [cytosol] + Pi [cytosol] + cerivastatin-M1 [extracellular]
   Genes: ABCG2

74. efflux of cerivastatin by P-gp or BCRP from the enterocytes into lumen, EC 3.6.3.44
   ATP [cytosol] + H2O [cytosol] + cerivastatin [cytosol] -> ADP [cytosol] + H+ [cytosol] + Pi [cytosol] + cerivastatin [extracellular]
   Genes: ABCG2

75. cerivastatin uptake by enterocytes
   cerivastatin [extracellular] -> cerivastatin [cytosol]

76. cerivastatin uptake by enterocytes (reversible)
   cerivastatin [cytosol] -> cerivastatin [extracellular]

77. efflux of cerivastatin-M23 into bile
   ATP [cytosol] + H2O [cytosol] + cerivastatin-M23 [cytosol] -> ADP [cytosol] + H+ [cytosol] + Pi [cytosol] + cerivastatin-M23 [extracellular]
   Genes: ABCG2

78. exit of cerivastatin-M23 into hepatic vein (reversible)
   cerivastatin-M23 [extracellular] -> cerivastatin-M23 [cytosol]

79. exit of cerivastatin-M23 into hepatic vein
   cerivastatin-M23 [cytosol] -> cerivastatin-M23 [extracellular]

80. efflux of cerivastatin-M24 into bile
   ATP [cytosol] + H2O [cytosol] + cerivastatin-M24 [cytosol] -> ADP [cytosol] + H+ [cytosol] + Pi [cytosol] + cerivastatin-M24 [extracellular]
   Genes: ABCG2

81. exit of cerivastatin-M24 into hepatic vein (reversible)
   cerivastatin-M24 [extracellular] -> cerivastatin-M24 [cytosol]

82. exit of cerivastatin-M24 into hepatic vein
   cerivastatin-M24 [cytosol] -> cerivastatin-M24 [extracellular]

83. efflux of desacyl dehydro-pravastatin into bile
   ATP [cytosol] + H2O [cytosol] + desacyl dehydro-pravastatin [cytosol] -> ADP [cytosol] + H+ [cytosol] + Pi [cytosol] + desacyl dehydro-pravastatin [extracellular]
   Genes: ABCG2

84. exit of desacyl dehydro-pravastatin into hepatic vein (reversible)
   desacyl dehydro-pravastatin [extracellular] -> desacyl dehydro-pravastatin [cytosol]

85. exit of desacyl dehydro-pravastatin into hepatic vein
   desacyl dehydro-pravastatin [cytosol] -> desacyl dehydro-pravastatin [extracellular]

86. efflux of fluvastatin from enterocytes into portal blood
   fluvastatin [cytosol] -> fluvastatin [extracellular]

87. efflux of fluvastatin from enterocytes into portal blood (reversible)
   fluvastatin [extracellular] -> fluvastatin [cytosol]

88. FVSitx
   fluvastatin [cytosol] -> fluvastatin [peroxisome]

89. FVSitx (reversible)
   fluvastatin [peroxisome] -> fluvastatin [cytosol]

90. FVSCOAhc
   ATP + CoA + fluvastatin -> AMP + PPi + fluvastatin-CoA form  (cytosol)

91. FVSCOAitx
   fluvastatin-CoA form [cytosol] -> fluvastatin-CoA form [peroxisome]

92. FVSCOAitx (reversible)
   fluvastatin-CoA form [peroxisome] -> fluvastatin-CoA form [cytosol]

93. beta oxidation (4 cycles) & CYP oxidation of fluvastatin-CoA to des-isoproylpropionic-acid-fluvastatin-CoA in hepatocytes (arm)
   4 CoA + 4 NAD+ + NADPH + 2 O2 + fluvastatin-CoA form -> pmet_PROFVSCOAhc  (peroxisome)
   Genes: ACAA1 or EHHADH or HSD17B4 or ACOX1

94. beta oxidation (4 cycles) & CYP oxidation of fluvastatin-CoA to des-isoproylpropionic-acid-fluvastatin-CoA in hepatocytes (No1)
   1.8769e-05 prot_P09110 [extracellular] + pmet_PROFVSCOAhc [peroxisome] -> 4 acetyl-CoA [peroxisome] + 4 H+ [peroxisome] + 2 H2O [peroxisome] + 2 H2O2 [peroxisome] + 4 NADH [peroxisome] + NADP+ [peroxisome] + des-isoproylpropionic-acid-fluvastatin-CoA [peroxisome]
   Genes: ACAA1

95. beta oxidation (4 cycles) & CYP oxidation of fluvastatin-CoA to des-isoproylpropionic-acid-fluvastatin-CoA in hepatocytes (No2)
   6.1151e-07 prot_Q08426 [extracellular] + pmet_PROFVSCOAhc [peroxisome] -> 4 acetyl-CoA [peroxisome] + 4 H+ [peroxisome] + 2 H2O [peroxisome] + 2 H2O2 [peroxisome] + 4 NADH [peroxisome] + NADP+ [peroxisome] + des-isoproylpropionic-acid-fluvastatin-CoA [peroxisome]
   Genes: EHHADH

96. beta oxidation (4 cycles) & CYP oxidation of fluvastatin-CoA to des-isoproylpropionic-acid-fluvastatin-CoA in hepatocytes (No3)
   1.4172e-06 prot_P51659 [extracellular] + pmet_PROFVSCOAhc [peroxisome] -> 4 acetyl-CoA [peroxisome] + 4 H+ [peroxisome] + 2 H2O [peroxisome] + 2 H2O2 [peroxisome] + 4 NADH [peroxisome] + NADP+ [peroxisome] + des-isoproylpropionic-acid-fluvastatin-CoA [peroxisome]
   Genes: HSD17B4

97. beta oxidation (4 cycles) & CYP oxidation of fluvastatin-CoA to des-isoproylpropionic-acid-fluvastatin-CoA in hepatocytes (No4)
   12.8601 prot_Q15067 [extracellular] + pmet_PROFVSCOAhc [peroxisome] -> 4 acetyl-CoA [peroxisome] + 4 H+ [peroxisome] + 2 H2O [peroxisome] + 2 H2O2 [peroxisome] + 4 NADH [peroxisome] + NADP+ [peroxisome] + des-isoproylpropionic-acid-fluvastatin-CoA [peroxisome]
   Genes: ACOX1

98. formation of deoxy-fluvastatin-dinor (arm)
   CoA + H2O + NAD+ + fluvastatin -> pmet_DEOXFVShc  (peroxisome)
   Genes: ACAA1 or EHHADH or HSD17B4 or ACOX1

99. formation of deoxy-fluvastatin-dinor (No1)
   1.8769e-05 prot_P09110 [extracellular] + pmet_DEOXFVShc [peroxisome] -> acetyl-CoA [peroxisome] + H+ [peroxisome] + H2O2 [peroxisome] + NADH [peroxisome] + deoxy-fluvastatin-dinor [peroxisome]
   Genes: ACAA1

100. formation of deoxy-fluvastatin-dinor (No2)
   1.5288e-07 prot_Q08426 [extracellular] + pmet_DEOXFVShc [peroxisome] -> acetyl-CoA [peroxisome] + H+ [peroxisome] + H2O2 [peroxisome] + NADH [peroxisome] + deoxy-fluvastatin-dinor [peroxisome]
   Genes: EHHADH

101. formation of deoxy-fluvastatin-dinor (No3)
   1.4172e-06 prot_P51659 [extracellular] + pmet_DEOXFVShc [peroxisome] -> acetyl-CoA [peroxisome] + H+ [peroxisome] + H2O2 [peroxisome] + NADH [peroxisome] + deoxy-fluvastatin-dinor [peroxisome]
   Genes: HSD17B4

102. formation of deoxy-fluvastatin-dinor (No4)
   12.8601 prot_Q15067 [extracellular] + pmet_DEOXFVShc [peroxisome] -> acetyl-CoA [peroxisome] + H+ [peroxisome] + H2O2 [peroxisome] + NADH [peroxisome] + deoxy-fluvastatin-dinor [peroxisome]
   Genes: ACOX1

103. uptake of ibuprofen-R into hepatocytes
   urate [cytosol] + ibuprofen-R [extracellular] -> urate [extracellular] + ibuprofen-R [cytosol]

104. uptake of ibuprofen-R into hepatocytes (reversible)
   urate [extracellular] + ibuprofen-R [cytosol] -> urate [cytosol] + ibuprofen-R [extracellular]

105. passive diffusion of ibuprofen_R
   ibuprofen-R [extracellular] -> ibuprofen-R [cytosol]

106. passive diffusion of ibuprofen_R (reversible)
   ibuprofen-R [cytosol] -> ibuprofen-R [extracellular]

107. thioesterification of ibuprofen_R in hepatocytes (No1)
   ATP [cytosol] + CoA [cytosol] + ibuprofen-R [cytosol] + 0.0095785 prot_P33121 [extracellular] -> AMP [cytosol] + PPi [cytosol] + ibuprofen-CoA-R form [cytosol]
   Genes: ACSL1

108. chiral conversion of R to S form of iburpofen in hepatocytes (No1)
   ibuprofen-CoA-R form [cytosol] + 4.5612e-06 prot_Q9UHK6 [extracellular] -> ibuprofen-CoA-S form [cytosol]
   Genes: AMACR

109. hydrolysis of ibuprofen-CoA in hepatocytes (arm)
   H2O + ibuprofen-CoA-S form -> pmet_IBUP_SACOT2  (cytosol)
   Genes: ACOT8 or ACOT2 or ACOT4

110. hydrolysis of ibuprofen-CoA in hepatocytes (No1)
   1.5964e-07 prot_O14734 [extracellular] + pmet_IBUP_SACOT2 [cytosol] -> CoA [cytosol] + H+ [cytosol] + ibuprofen-S [cytosol]
   Genes: ACOT8

111. hydrolysis of ibuprofen-CoA in hepatocytes (No2)
   8.4175e-07 prot_P49753 [extracellular] + pmet_IBUP_SACOT2 [cytosol] -> CoA [cytosol] + H+ [cytosol] + ibuprofen-S [cytosol]
   Genes: ACOT2

112. hydrolysis of ibuprofen-CoA in hepatocytes (No3)
   8.4175e-07 prot_Q8N9L9 [extracellular] + pmet_IBUP_SACOT2 [cytosol] -> CoA [cytosol] + H+ [cytosol] + ibuprofen-S [cytosol]
   Genes: ACOT4

113. chiral conversion of R to S form of iburpofen in hepatocytes (reversible) (No1)
   ibuprofen-CoA-S form [cytosol] + 4.5612e-06 prot_Q9UHK6 [extracellular] -> ibuprofen-CoA-R form [cytosol]
   Genes: AMACR

114. uptake of losartan via diffusion into enterocytes
   Losartan [extracellular] -> Losartan [cytosol]

115. LSTNitr
   Losartan [cytosol] -> Losartan [endoplasmic reticulum]

116. LSTNitr (reversible)
   Losartan [endoplasmic reticulum] -> Losartan [cytosol]

117. uptake of losartan via diffusion into enterocytes (reversible)
   Losartan [cytosol] -> Losartan [extracellular]

118. glucuronidation of losartan to losartan-M7/Losartan-N2-glucuronide in hepatocytes (arm)
   UDP-glucuronate + Losartan -> pmet_LSTNM7hr  (endoplasmic reticulum)
   Genes: UGT1A1 or ENSG00000242366

119. glucuronidation of losartan to losartan-M7/Losartan-N2-glucuronide in hepatocytes (No1)
   1.9399e-07 prot_P22309 [extracellular] + pmet_LSTNM7hr [endoplasmic reticulum] -> UDP [endoplasmic reticulum] + Losartan-N2-glucuronide / Losartan-M7 [endoplasmic reticulum]
   Genes: UGT1A1

120. glucuronidation of losartan to losartan-M7/Losartan-N2-glucuronide in hepatocytes (No2)
   1.9399e-07 prot_Q9HAW9 [extracellular] + pmet_LSTNM7hr [endoplasmic reticulum] -> UDP [endoplasmic reticulum] + Losartan-N2-glucuronide / Losartan-M7 [endoplasmic reticulum]
   Genes: ENSG00000242366

121. efflux of acetaminophen-mercapturate-conjugate from enterocytes into portal blood
   ATP [cytosol] + H2O [cytosol] + acetaminophen-mercapturate-conjugate/N-acetyl-cysteine-acetaminophen [cytosol] -> ADP [cytosol] + H+ [cytosol] + Pi [cytosol] + acetaminophen-mercapturate-conjugate/N-acetyl-cysteine-acetaminophen [extracellular]
   Genes: ABCC3

122. uptake of acetaminophen-mercapturate-conjugate by the hepatocytes
   ATP [cytosol] + H2O [cytosol] + acetaminophen-mercapturate-conjugate/N-acetyl-cysteine-acetaminophen [extracellular] -> ADP [cytosol] + H+ [cytosol] + Pi [cytosol] + acetaminophen-mercapturate-conjugate/N-acetyl-cysteine-acetaminophen [cytosol]
   Genes: ABCC3

123. efflux of pitavastatin by BCRP from the enterocytes into lumen
   ATP [cytosol] + H2O [cytosol] + pitavastatin [cytosol] -> ADP [cytosol] + H+ [cytosol] + Pi [cytosol] + pitavastatin [extracellular]
   Genes: ABCG2

124. efflux of pitavastatin from enterocytes into portal blood (reversible)
   pitavastatin [extracellular] -> pitavastatin [cytosol]

125. efflux of pitavastatin from enterocytes into portal blood
   pitavastatin [cytosol] -> pitavastatin [extracellular]

126. PTVSTitr
   pitavastatin [cytosol] -> pitavastatin [endoplasmic reticulum]

127. PTVSTitr (reversible)
   pitavastatin [endoplasmic reticulum] -> pitavastatin [cytosol]

128. glucuronidation of pitavastatin in hepatocytes (arm)
   2 UDP-glucuronate + pitavastatin -> pmet_PTVSTGLUChc  (endoplasmic reticulum)
   Genes: UGT1A6 or UGT1A1

129. glucuronidation of pitavastatin in hepatocytes (No1)
   1.9399e-07 prot_P19224 [extracellular] + pmet_PTVSTGLUChc [endoplasmic reticulum] -> 2 UDP [endoplasmic reticulum] + pitavastatin-glucuronide [endoplasmic reticulum]
   Genes: UGT1A6

130. glucuronidation of pitavastatin in hepatocytes (No2)
   1.9399e-07 prot_P22309 [extracellular] + pmet_PTVSTGLUChc [endoplasmic reticulum] -> 2 UDP [endoplasmic reticulum] + pitavastatin-glucuronide [endoplasmic reticulum]
   Genes: UGT1A1

131. pravastatin efflux into lumen for excretion into feces
   ATP [cytosol] + H2O [cytosol] + pravastatin [cytosol] -> ADP [cytosol] + H+ [cytosol] + Pi [cytosol] + pravastatin [extracellular]
   Genes: ABCG2

132. pravastatin exit into portal blood (reversible)
   pravastatin [extracellular] -> pravastatin [cytosol]

133. pravastatin exit into portal blood
   pravastatin [cytosol] -> pravastatin [extracellular]

134. efflux of pravastatin glucuronide into bile
   ATP [cytosol] + H2O [cytosol] + pravastatin glucuronide [cytosol] -> ADP [cytosol] + H+ [cytosol] + Pi [cytosol] + pravastatin glucuronide [extracellular]
   Genes: ABCG2

135. exit of pravastatin glucuronide into hepatic vein (reversible)
   pravastatin glucuronide [extracellular] -> pravastatin glucuronide [cytosol]

136. exit of pravastatin glucuronide into hepatic vein
   pravastatin glucuronide [cytosol] -> pravastatin glucuronide [extracellular]

137. efflux of rosuvastatin by BCRP from the enterocytes into lumen
   ATP [cytosol] + H2O [cytosol] + rosuvastatin [cytosol] -> ADP [cytosol] + H+ [cytosol] + Pi [cytosol] + rosuvastatin [extracellular]
   Genes: ABCG2

138. exit of rosuvastatin into hepatic vein (reversible)
   rosuvastatin [extracellular] -> rosuvastatin [cytosol]

139. exit of rosuvastatin into hepatic vein
   rosuvastatin [cytosol] -> rosuvastatin [extracellular]

140. efflux of triol metabolite of pravastatin into bile
   ATP [cytosol] + H2O [cytosol] + triol metabolite of pravastatin [cytosol] -> ADP [cytosol] + H+ [cytosol] + Pi [cytosol] + triol metabolite of pravastatin [extracellular]
   Genes: ABCG2

141. exit of triol metabolite of pravastatin into hepatic vein (reversible)
   triol metabolite of pravastatin [extracellular] -> triol metabolite of pravastatin [cytosol]

142. exit of triol metabolite of pravastatin into hepatic vein
   triol metabolite of pravastatin [cytosol] -> triol metabolite of pravastatin [extracellular]

143. beta-glucuronidase of cerivastatin-M1-glucuronide to M1 form (No1)
   H2O [endoplasmic reticulum] + cerivastatin-M1-glucuronide [endoplasmic reticulum] + 1.0064e-06 prot_P08236 [extracellular] -> glucuronate [endoplasmic reticulum] + cerivastatin-M1 [endoplasmic reticulum]
   Genes: GUSB

144. glucuronidation of cerivastatin-M1 (No1)
   UDP-glucuronate [endoplasmic reticulum] + cerivastatin-M1 [endoplasmic reticulum] + 1.9399e-07 prot_P22309 [extracellular] -> H+ [endoplasmic reticulum] + UDP [endoplasmic reticulum] + cerivastatin-M1-glucuronide [endoplasmic reticulum]
   Genes: UGT1A1

145. beta-glucuronidase of cerivastatin-M23-glucuronide to M23 form (No1)
   H2O [endoplasmic reticulum] + cerivastatin-M23-glucuronide [endoplasmic reticulum] + 1.0064e-06 prot_P08236 [extracellular] -> glucuronate [endoplasmic reticulum] + cerivastatin-M23 [endoplasmic reticulum]
   Genes: GUSB

146. glucuronidation of cerivastatin-M23 (No1)
   UDP-glucuronate [endoplasmic reticulum] + cerivastatin-M23 [endoplasmic reticulum] + 1.9399e-07 prot_P22309 [extracellular] -> H+ [endoplasmic reticulum] + UDP [endoplasmic reticulum] + cerivastatin-M23-glucuronide [endoplasmic reticulum]
   Genes: UGT1A1

147. beta-glucuronidation of simvastatin-acyl-glucuronide to simvastatin dihydroxy acid form (No1)
   H2O [endoplasmic reticulum] + simvastatin-acyl-glucuronide [endoplasmic reticulum] + 1.0064e-06 prot_P08236 [extracellular] -> glucuronate [endoplasmic reticulum] + H+ [endoplasmic reticulum] + simvastatin dihydroxy acid form [endoplasmic reticulum]
   Genes: GUSB

148. glucuronidation of the open acid form of simvastatin (No1)
   UDP-glucuronate [endoplasmic reticulum] + simvastatin dihydroxy acid form [endoplasmic reticulum] + 1.9399e-07 prot_P22309 [extracellular] -> UDP [endoplasmic reticulum] + simvastatin-acyl-glucuronide [endoplasmic reticulum]
   Genes: UGT1A1

Genes: ABCG2, ABCC3, SLC22A7, SLC16A1, ABCC4, ACADVL, HADHA, HADHB, ACAA1, EHHADH, HSD17B4, ACOX1, CYP2E1, UGT1A6, UGT1A1, SULT1A1, AOX1, ENSG00000242366, GUSB, ACSL1, AMACR, ACOT8, ACOT2, ACOT4

Subsystem: Drug metabolism